A KEGG organism pathway
Organism: Gallaecimonas kandeliae (Prokaryotes > Bacteria > Enterobacteria > Gallaecimonas) (part 4 of 8)
Projected from a reference pathway through KEGG orthologs, so not all of it need apply to this organism.

Reaction sequence 43:
4) N-Acetylmuramic acid alpha-1-phosphate <=> UDP-N-acetylmuramate. N-Acetylmuramic acid alpha-1-phosphate + UTP <=> UDP-N-acetylmuramate + Diphosphate (R11025, EC 2.7.7.99). Catalysed by N-acetyl-alpha-D-muramate 1-phosphate uridylyltransferase: PVT67_02510.

Reaction sequence 44:
1) 3-Phospho-D-glycerate <=> 3-Phosphonooxypyruvate. 3-Phospho-D-glycerate + NAD+ <=> 3-Phosphonooxypyruvate + NADH + H+ (R01513, EC 1.1.1.95). Catalysed by D-3-phosphoglycerate dehydrogenase / 2-oxoglutarate reductase: PVT67_11525, serA (PVT67_15875).
2) 3-Phosphonooxypyruvate <=> O-Phospho-L-serine. O-Phospho-L-serine + 2-Oxoglutarate <=> 3-Phosphonooxypyruvate + L-Glutamate (R04173, EC 2.6.1.52). Catalysed by phosphoserine aminotransferase: serC.
3) O-Phospho-L-serine <=> L-Serine. O-Phospho-L-serine + H2O <=> L-Serine + Orthophosphate (R00582, EC 3.1.3.3). Catalysed by phosphoserine phosphatase: serB (PVT67_14825).

Reaction sequence 45:
1) L-Glutamate <=> L-Glutamyl 5-phosphate. ATP + L-Glutamate <=> ADP + L-Glutamyl 5-phosphate (R00239, EC 2.7.2.11). Catalysed by glutamate 5-kinase: proB (PVT67_06235), proB (PVT67_08090).
2) L-Glutamyl 5-phosphate <=> L-Glutamate 5-semialdehyde. L-Glutamate 5-semialdehyde + Orthophosphate + NADP+ <=> L-Glutamyl 5-phosphate + NADPH + H+ (R03313, EC 1.2.1.41). Catalysed by glutamate-5-semialdehyde dehydrogenase: PVT67_08095.
3) L-Glutamate 5-semialdehyde <=> (S)-1-Pyrroline-5-carboxylate. L-Glutamate 5-semialdehyde <=> (S)-1-Pyrroline-5-carboxylate + H2O (R03314). Non-enzymatic.
4) (S)-1-Pyrroline-5-carboxylate <=> L-Proline. L-Proline + NADP+ <=> (S)-1-Pyrroline-5-carboxylate + NADPH + H+ (R01251, EC 1.5.1.2). Catalysed by pyrroline-5-carboxylate reductase: proC (PVT67_02715).

Reaction sequence 46:
1) alpha-D-Glucose <=> alpha-D-Glucose 6-phosphate. ATP + alpha-D-Glucose <=> ADP + alpha-D-Glucose 6-phosphate (R01786, EC 2.7.1.2). Catalysed by glucokinase: glk (PVT67_16265).
2) alpha-D-Glucose 6-phosphate <=> D-Glucose 1-phosphate. D-Glucose 1-phosphate <=> alpha-D-Glucose 6-phosphate (R00959, EC 5.4.2.2). Catalysed by phosphoglucomutase: PVT67_08165.
3) D-Glucose 1-phosphate <=> UDP-glucose. Reaction R00289 (galU), as in step 1 of reaction sequence 41.

Reaction sequence 47:
1) Phosphatidate <=> CDP-diacylglycerol. CTP + Phosphatidate <=> Diphosphate + CDP-diacylglycerol (R01799, EC 2.7.7.41). Catalysed by phosphatidate cytidylyltransferase: PVT67_12695.
2) CDP-diacylglycerol <=> Phosphatidylserine. CDP-diacylglycerol + L-Serine <=> CMP + Phosphatidylserine (R01800, EC 2.7.8.8). Catalysed by CDP-diacylglycerol---serine O-phosphatidyltransferase: pssA (PVT67_14935).
3) Phosphatidylserine <=> Phosphatidylethanolamine. Phosphatidylserine <=> Phosphatidylethanolamine + CO2 (R02055, EC 4.1.1.65). Catalysed by phosphatidylserine decarboxylase: asd (PVT67_15300).

Reaction sequence 48:
1) Carbamoyl phosphate + L-Ornithine <=> L-Citrulline. Carbamoyl phosphate + L-Ornithine <=> Orthophosphate + L-Citrulline (R01398, EC 2.1.3.3). Catalysed by ornithine carbamoyltransferase: argF (PVT67_16770).
2) L-Citrulline + L-Aspartate <=> N-(L-Arginino)succinate. ATP + L-Citrulline + L-Aspartate <=> AMP + Diphosphate + N-(L-Arginino)succinate (R01954, EC 6.3.4.5). Catalysed by argininosuccinate synthase: PVT67_16765.
3) N-(L-Arginino)succinate <=> L-Arginine + Fumarate. N-(L-Arginino)succinate <=> Fumarate + L-Arginine (R01086, EC 4.3.2.1). Catalysed by argininosuccinate lyase / amino-acid N-acetyltransferase: argH.

Reaction sequence 49:
1) L-Serine <=> O-Acetyl-L-serine. L-Serine + Acetyl-CoA <=> O-Acetyl-L-serine + CoA (R00586, EC 2.3.1.30). Catalysed by serine O-acetyltransferase: cysE (PVT67_13485).
2) O-Acetyl-L-serine + Hydrogen sulfide <=> L-Cysteine. O-Acetyl-L-serine + Hydrogen sulfide <=> L-Cysteine + Acetate (R00897, EC 2.5.1.47). Catalysed by cysteine synthase: cysK (PVT67_11485).

Reaction sequence 50:
1) L-Glutamate <=> gamma-L-Glutamyl-L-cysteine. ATP + L-Glutamate + L-Cysteine <=> ADP + Orthophosphate + gamma-L-Glutamyl-L-cysteine (R00894, EC 6.3.2.2). Catalysed by glutamate---cysteine ligase: gshA (PVT67_04230).
2) gamma-L-Glutamyl-L-cysteine <=> Glutathione. ATP + gamma-L-Glutamyl-L-cysteine + Glycine <=> ADP + Orthophosphate + Glutathione (R00497, EC 6.3.2.3). Catalysed by glutathione synthase: gshB (PVT67_02745).

Reaction sequence 51:
1) Acetyl-CoA <=> Acetyl phosphate. Acetyl-CoA + Orthophosphate <=> CoA + Acetyl phosphate (R00230, EC 2.3.1.8). Catalysed by phosphate acetyltransferase: PVT67_05205.
2) Acetyl phosphate <=> Acetate. ATP + Acetate <=> ADP + Acetyl phosphate (R00315, EC 2.7.2.1). Catalysed by acetate kinase: PVT67_05200.

Reaction sequence 52:
1) L-Proline <=> (S)-1-Pyrroline-5-carboxylate. L-Proline + Quinone <=> (S)-1-Pyrroline-5-carboxylate + Hydroquinone (R01253, EC 1.5.5.2). Catalysed by RHH-type transcriptional regulator, proline utilization regulon repressor / proline dehydrogenase / delta 1-pyrroline-5-carboxylate dehydrogenase: putA (PVT67_13945).
2) (S)-1-Pyrroline-5-carboxylate <=> L-Glutamate 5-semialdehyde. L-Glutamate 5-semialdehyde <=> (S)-1-Pyrroline-5-carboxylate + H2O (R03314). Non-enzymatic.
3) L-Glutamate 5-semialdehyde <=> L-Glutamate. L-Glutamate 5-semialdehyde + NADP+ + H2O <=> L-Glutamate + NADPH + H+ (R13148, EC 1.2.1.88). Catalysed by RHH-type transcriptional regulator, proline utilization regulon repressor / proline dehydrogenase / delta 1-pyrroline-5-carboxylate dehydrogenase: putA.

Reaction sequence 53:
1) UDP-glucose <=> UDP-glucuronate. UDP-glucose + H2O + 2 NAD+ <=> UDP-glucuronate + 2 NADH + 2 H+ (R00286, EC 1.1.1.22). Catalysed by UDPglucose 6-dehydrogenase: PVT67_06060.
2) UDP-glucuronate <=> UDP-D-galacturonate (R01385, EC 5.1.3.6). Catalysed by UDP-glucuronate 4-epimerase: PVT67_06045.

Reaction sequence 54 (genes listed for only part of it):
1) CO2 + D-Ribulose 1,5-bisphosphate <=> 3-Phospho-D-glycerate. Reaction R00024. No gene is listed for this step.
2) 3-Phospho-D-glycerate <=> 3-Phospho-D-glyceroyl phosphate. Reaction R01512 (PVT67_15935), as in step 4 of reaction sequence 15.
3) 3-Phospho-D-glyceroyl phosphate <=> D-Glyceraldehyde 3-phosphate. Reaction R01061 (gap, PVT67_08060), as in step 5 of reaction sequence 15.
4) D-Glyceraldehyde 3-phosphate <=> Glycerone phosphate. Reaction R01015 (tpiA), as in step 6 of reaction sequence 15.
5) D-Glyceraldehyde 3-phosphate + Glycerone phosphate <=> D-Fructose 1,6-bisphosphate. Reaction R01068 (fba), as in step 7 of reaction sequence 15.
6) D-Fructose 1,6-bisphosphate <=> D-Fructose 6-phosphate. Reaction R00762 (PVT67_03320), as in step 8 of reaction sequence 15.
7) D-Fructose 6-phosphate + D-Glyceraldehyde 3-phosphate <=> D-Erythrose 4-phosphate + D-Xylulose 5-phosphate. Reaction R01067 (tkt), as in step 1 of reaction sequence 30.
8) D-Erythrose 4-phosphate + Glycerone phosphate <=> Sedoheptulose 1,7-bisphosphate. Sedoheptulose 1,7-bisphosphate <=> Glycerone phosphate + D-Erythrose 4-phosphate (R01829, EC 4.1.2.13). Catalysed by fructose-bisphosphate aldolase, class II: fba.
9) From the product of step 7: D-Erythrose 4-phosphate + D-Fructose 6-phosphate <=> Sedoheptulose 7-phosphate + D-Glyceraldehyde 3-phosphate. Reaction R08575 (tal), as in step 2 of reaction sequence 30.
10) From the product of step 8: Sedoheptulose 1,7-bisphosphate <=> Sedoheptulose 7-phosphate. Reaction R01845. No gene is listed for this step.
11) Sedoheptulose 7-phosphate + D-Glyceraldehyde 3-phosphate <=> D-Ribose 5-phosphate + D-Xylulose 5-phosphate. Reaction R01641 (tkt), as in step 3 of reaction sequence 30.
12) D-Ribose 5-phosphate <=> D-Ribulose 5-phosphate. Reaction R01056 (rpiA), as in step 5 of reaction sequence 30.
13) From the product of step 11: D-Xylulose 5-phosphate <=> D-Ribulose 5-phosphate. Reaction R01529 (rpe), as in step 4 of reaction sequence 30.
14) D-Ribulose 5-phosphate <=> D-Ribulose 1,5-bisphosphate. ATP + D-Ribulose 5-phosphate <=> ADP + D-Ribulose 1,5-bisphosphate (R01523, EC 2.7.1.19). Catalysed by phosphoribulokinase: PVT67_16360.

Reaction sequence 55 (genes listed for only part of it):
1) L-Methionine <=> S-Adenosyl-L-methionine. Orthophosphate + Diphosphate + S-Adenosyl-L-methionine <=> ATP + L-Methionine + H2O (R00177, EC 2.5.1.6). Catalysed by S-adenosylmethionine synthetase: metK (PVT67_15950).
2) S-Adenosyl-L-methionine <=> S-Adenosylmethioninamine. S-Adenosyl-L-methionine + H+ <=> S-Adenosylmethioninamine + CO2 (R00178, EC 4.1.1.50). Catalysed by S-adenosylmethionine decarboxylase: speD (PVT67_16450).
3) S-Adenosylmethioninamine <=> 5'-Methylthioadenosine. S-Adenosylmethioninamine + Putrescine <=> 5'-Methylthioadenosine + Spermidine (R01920, EC 2.5.1.16). Catalysed by spermidine synthase: PVT67_10180, speE (PVT67_18370).
4) 5'-Methylthioadenosine <=> 5-Methylthio-D-ribose. 5'-Methylthioadenosine + H2O <=> Adenine + 5-Methylthio-D-ribose (R01401, EC 3.2.2.9). Catalysed by adenosylhomocysteine nucleosidase: mtnN (PVT67_14330).
5) 5-Methylthio-D-ribose <=> S-Methyl-5-thio-D-ribose 1-phosphate. ATP + 5-Methylthio-D-ribose <=> ADP + S-Methyl-5-thio-D-ribose 1-phosphate (R04143, EC 2.7.1.100). Catalysed by 5-methylthioribose kinase: mtnK (PVT67_10535).
* Alternative to steps 4-5: 5'-Methylthioadenosine <=> S-Methyl-5-thio-D-ribose 1-phosphate. 5'-Methylthioadenosine + Orthophosphate <=> Adenine + S-Methyl-5-thio-D-ribose 1-phosphate (R01402, EC 2.4.2.28). Catalysed by purine-nucleoside/S-methyl-5'-thioadenosine phosphorylase / adenosine deaminase: pgeF (PVT67_14950).
6) S-Methyl-5-thio-D-ribose 1-phosphate <=> S-Methyl-5-thio-D-ribulose 1-phosphate (R04420, EC 5.3.1.23). Catalysed by methylthioribose-1-phosphate isomerase: mtnA (PVT67_10540).
7) S-Methyl-5-thio-D-ribulose 1-phosphate <=> 2,3-Diketo-5-methylthiopentyl-1-phosphate. S-Methyl-5-thio-D-ribulose 1-phosphate <=> 2,3-Diketo-5-methylthiopentyl-1-phosphate + H2O (R07392, EC 4.2.1.109). Catalysed by methylthioribulose-1-phosphate dehydratase: PVT67_10560.
8) 2,3-Diketo-5-methylthiopentyl-1-phosphate <=> 2-Hydroxy-3-keto-5-methylthiopentenyl-1-phosphate. Reaction R07393. No gene is listed for this step.
9) 2-Hydroxy-3-keto-5-methylthiopentenyl-1-phosphate <=> 1,2-Dihydroxy-5-(methylthio)pent-1-en-3-one. Reaction R07394. No gene is listed for this step.
* Alternative to steps 8-9: 2,3-Diketo-5-methylthiopentyl-1-phosphate <=> 1,2-Dihydroxy-5-(methylthio)pent-1-en-3-one. 2,3-Diketo-5-methylthiopentyl-1-phosphate + H2O <=> 1,2-Dihydroxy-5-(methylthio)pent-1-en-3-one + Orthophosphate (R07395, EC 3.1.3.77). Catalysed by enolase-phosphatase E1: mtnC (PVT67_10555).
10) 1,2-Dihydroxy-5-(methylthio)pent-1-en-3-one <=> 4-Methylthio-2-oxobutanoic acid. 1,2-Dihydroxy-5-(methylthio)pent-1-en-3-one + Oxygen <=> 4-Methylthio-2-oxobutanoic acid + Formate (R07364, EC 1.13.11.54). Catalysed by 1,2-dihydroxy-3-keto-5-methylthiopentene dioxygenase: PVT67_10550.
11) 4-Methylthio-2-oxobutanoic acid => L-Methionine. Reaction R07396 or R12507. No gene is listed for this step.

Reaction sequence 56 (genes listed for only part of it):
1) beta-D-Glucose 6-phosphate <=> D-Glucono-1,5-lactone 6-phosphate. Reaction R02736 (zwf), as in step 1 of reaction sequence 36. Alternatively: beta-D-Glucose 6-phosphate + NAD+ <=> D-Glucono-1,5-lactone 6-phosphate + NADH + H+ (R10907, EC 1.1.1.363). Catalysed by glucose-6-phosphate 1-dehydrogenase: zwf.
2) D-Glucono-1,5-lactone 6-phosphate <=> 6-Phospho-D-gluconate. Reaction R02035 (pgl), as in step 2 of reaction sequence 36.
3) 6-Phospho-D-gluconate <=> D-Ribulose 5-phosphate. Reaction R01528 or R10221. No gene is listed for this step.
4) D-Ribulose 5-phosphate <=> D-Xylulose 5-phosphate. Reaction R01529 (rpe), as in step 4 of reaction sequence 30.
5) From the product of step 3: D-Ribulose 5-phosphate <=> D-Ribose 5-phosphate. Reaction R01056 (rpiA), as in step 5 of reaction sequence 30.
6) D-Ribose 5-phosphate + D-Xylulose 5-phosphate <=> Sedoheptulose 7-phosphate + D-Glyceraldehyde 3-phosphate. Reaction R01641 (tkt), as in step 3 of reaction sequence 30.
7) Sedoheptulose 7-phosphate + D-Glyceraldehyde 3-phosphate <=> D-Erythrose 4-phosphate + D-Fructose 6-phosphate. Reaction R08575 (tal), as in step 2 of reaction sequence 30.
8) D-Erythrose 4-phosphate + D-Xylulose 5-phosphate <=> D-Fructose 6-phosphate + D-Glyceraldehyde 3-phosphate. Reaction R01067 (tkt), as in step 1 of reaction sequence 30.
9) D-Fructose 6-phosphate <=> alpha-D-Glucose 6-phosphate. alpha-D-Glucose 6-phosphate <=> D-Fructose 6-phosphate (R13199, EC 5.3.1.9). Catalysed by glucose-6-phosphate isomerase: pgi (PVT67_13705).
10) alpha-D-Glucose 6-phosphate <=> beta-D-Glucose 6-phosphate (R02739, EC 5.1.3.15, 5.3.1.9). Catalysed by glucose-6-phosphate 1-epimerase: PVT67_13160; glucose-6-phosphate isomerase: pgi.

Reaction sequence 57 (genes listed for only part of it):
1) L-Glutamate <=> L-Glutamyl-tRNA(Glu). tRNA(Glu) + L-Glutamate + ATP <=> L-Glutamyl-tRNA(Glu) + Diphosphate + AMP (R05578, EC 6.1.1.17). Catalysed by glutamyl-tRNA synthetase: gltX (PVT67_11345).
2) L-Glutamyl-tRNA(Glu) <=> (S)-4-Amino-5-oxopentanoate. L-Glutamyl-tRNA(Glu) + NADPH + H+ <=> (S)-4-Amino-5-oxopentanoate + tRNA(Glu) + NADP+ (R04109, EC 1.2.1.70). Catalysed by glutamyl-tRNA reductase: hemA (PVT67_13110).
3) (S)-4-Amino-5-oxopentanoate <=> 5-Aminolevulinate. 5-Aminolevulinate <=> (S)-4-Amino-5-oxopentanoate (R02272, EC 5.4.3.8). Catalysed by glutamate-1-semialdehyde 2,1-aminomutase: hemL (PVT67_03445), PVT67_05675.
4) 5-Aminolevulinate <=> Porphobilinogen. 2 5-Aminolevulinate <=> Porphobilinogen + 2 H2O (R00036, EC 4.2.1.24). Catalysed by porphobilinogen synthase: hemB (PVT67_18060).
5) Porphobilinogen <=> Hydroxymethylbilane. 4 Porphobilinogen + H2O <=> Hydroxymethylbilane + 4 Ammonia (R00084, EC 2.5.1.61). Catalysed by hydroxymethylbilane synthase: hemC (PVT67_18170).
6) Hydroxymethylbilane <=> Uroporphyrinogen III. Reaction R03165. No gene is listed for this step.
7) Uroporphyrinogen III <=> Coproporphyrinogen III. Uroporphyrinogen III <=> Coproporphyrinogen III + 4 CO2 (R03197, EC 4.1.1.37). Catalysed by uroporphyrinogen decarboxylase: hemE (PVT67_16110).
8) Coproporphyrinogen III <=> Protoporphyrinogen IX. Coproporphyrinogen III + Oxygen <=> Protoporphyrinogen IX + 2 CO2 + 2 H2O (R03220, EC 1.3.3.3). Catalysed by coproporphyrinogen III oxidase: hemF (PVT67_00125). Alternatively: Coproporphyrinogen III + 2 S-Adenosyl-L-methionine <=> Protoporphyrinogen IX + 2 CO2 + 2 L-Methionine + 2 5'-Deoxyadenosine (R06895, EC 1.3.98.3). Catalysed by oxygen-independent coproporphyrinogen III oxidase: hemN (PVT67_17575).
9) Protoporphyrinogen IX <=> Protoporphyrin. Protoporphyrinogen IX + 3 Quinone <=> Protoporphyrin + 3 Hydroquinone (R09489, EC 1.3.5.3). Catalysed by menaquinone-dependent protoporphyrinogen oxidase: hemG (PVT67_00065).
10) Protoporphyrin <=> Heme. Protoporphyrin + Fe2+ <=> Heme + 2 H+ (R00310, EC 4.98.1.1). Catalysed by protoporphyrin/coproporphyrin ferrochelatase: hemH (PVT67_12180).

Reaction sequence 58 (genes listed for only part of it):
1) L-Aspartate <=> 4-Phospho-L-aspartate. Reaction R00480 (PVT67_04195, lysC, thrA, PVT67_16925), as in step 1 of reaction sequence 9.
2) 4-Phospho-L-aspartate <=> L-Aspartate 4-semialdehyde. Reaction R02291 (PVT67_10700), as in step 2 of reaction sequence 9.
3) L-Aspartate 4-semialdehyde <=> L-Homoserine. Reaction R01773 (thrA, PVT67_16925), as in step 3 of reaction sequence 22. Alternatively: Reaction R01775 (thrA, PVT67_16925), as in step 3 of reaction sequence 22.
4) L-Homoserine <=> O-Succinyl-L-homoserine. Succinyl-CoA + L-Homoserine <=> CoA + O-Succinyl-L-homoserine (R01777, EC 2.3.1.46). Catalysed by homoserine O-acetyltransferase/O-succinyltransferase: PVT67_07595; homoserine O-succinyltransferase/O-acetyltransferase: metA (PVT67_06425).
5) O-Succinyl-L-homoserine <=> L-Cystathionine. O-Succinyl-L-homoserine + L-Cysteine <=> L-Cystathionine + Succinate (R03260, EC 2.5.1.48). Catalysed by cystathionine gamma-synthase: metB (PVT67_16935).
6) From the product of step 3: L-Homoserine <=> O-Phospho-L-homoserine. Reaction R01771 (thrB), as in step 4 of reaction sequence 22.
7) O-Phospho-L-homoserine <=> L-Cystathionine. Reaction R13363. No gene is listed for this step.
8) L-Cystathionine <=> L-Homocysteine. Reaction R01286. No gene is listed for this step.
9) L-Homocysteine <=> L-Methionine. 5-Methyltetrahydrofolate + L-Homocysteine <=> Tetrahydrofolate + L-Methionine (R00946, EC 2.1.1.13). Catalysed by 5-methyltetrahydrofolate--homocysteine methyltransferase: metH (PVT67_07825). Alternatively: 5-Methyltetrahydropteroyltri-L-glutamate + L-Homocysteine <=> Tetrahydropteroyltri-L-glutamate + L-Methionine (R04405, EC 2.1.1.14). Catalysed by 5-methyltetrahydropteroyltriglutamate--homocysteine methyltransferase: metE (PVT67_16920).

Reaction sequence 59 (genes listed for only part of it):
1) Acetyl-CoA <=> Pyruvate. Reaction R01196 or R10866. No gene is listed for this step.
2) Pyruvate <=> Phosphoenolpyruvate. ATP + Pyruvate + H2O <=> AMP + Phosphoenolpyruvate + Orthophosphate (R00199, EC 2.7.9.2). Catalysed by pyruvate, water dikinase: ppsA (PVT67_08245).
3) Phosphoenolpyruvate <=> Oxaloacetate. Orthophosphate + Oxaloacetate <=> H2O + Phosphoenolpyruvate + CO2 (R00345, EC 4.1.1.31). Catalysed by phosphoenolpyruvate carboxylase: ppc (PVT67_16800).
4) Oxaloacetate <=> (S)-Malate. Reaction R00342 (mdh), as in step 10 of reaction sequence 3.
5) (S)-Malate <=> Fumarate. Reaction R01082 (PVT67_07760, PVT67_06120), as in step 9 of reaction sequence 3.
6) Fumarate <=> Succinate. Reaction R02164 (sdhA, PVT67_07480, sdhC, sdhD), as in step 8 of reaction sequence 3.
7) Succinate <=> Succinyl-CoA. Reaction R00405 (sucD, sucC), as in step 7 of reaction sequence 3.
8) Succinyl-CoA <=> 2-Oxoglutarate. Reaction R01197. No gene is listed for this step.
9) 2-Oxoglutarate <=> Isocitrate. Reaction R00267 (PVT67_08420), as in step 3 of reaction sequence 3.
10) Isocitrate <=> cis-Aconitate. Reaction R01900 (acnA, acnB), as in step 2 of reaction sequence 3.
11) cis-Aconitate <=> Citrate. Reaction R01325 (acnA, acnB), as in step 2 of reaction sequence 3.
12) Citrate <=> (3S)-Citryl-CoA. Reaction R01322. No gene is listed for this step.
13) (3S)-Citryl-CoA <=> Oxaloacetate + Acetyl-CoA. Reaction R00354. No gene is listed for this step.

Reaction sequence 60 (genes listed for only part of it):
1) D-Ribulose 1,5-bisphosphate <=> 2-Phosphoglycolate + 3-Phospho-D-glycerate. Reaction R03140. No gene is listed for this step.
2) 2-Phosphoglycolate <=> Glycolate. 2-Phosphoglycolate + H2O <=> Glycolate + Orthophosphate (R01334, EC 3.1.3.18). Catalysed by phosphoglycolate phosphatase: PVT67_09255, PVT67_16650.
3) Glycolate + Oxygen <=> Glyoxylate + Hydrogen peroxide. Reaction R00475. No gene is listed for this step.
4) Hydrogen peroxide => Oxygen. 2 Hydrogen peroxide <=> Oxygen + 2 H2O (R00009, EC 1.11.1.6). Catalysed by catalase: PVT67_04455.
5) From the product of step 3: Glyoxylate + L-Glutamate <=> 2-Oxoglutarate + Glycine. Glycine + 2-Oxoglutarate <=> Glyoxylate + L-Glutamate (R00372, EC 2.6.1.44). Catalysed by alanine-glyoxylate transaminase / serine-glyoxylate transaminase / serine-pyruvate transaminase: PVT67_12345.
* Alternative to step 5: Glyoxylate <=> Glycine. L-Alanine + Glyoxylate <=> Pyruvate + Glycine (R00369, EC 2.6.1.44). Catalysed by alanine-glyoxylate transaminase / serine-glyoxylate transaminase / serine-pyruvate transaminase: PVT67_12345.
6) Glycine <=> L-Serine. 5,10-Methylenetetrahydrofolate + Glycine + H2O <=> Tetrahydrofolate + L-Serine (R00945, EC 2.1.2.1). Catalysed by glycine hydroxymethyltransferase: PVT67_14790.
7) L-Serine + Glyoxylate <=> Hydroxypyruvate + Glycine (R00588, EC 2.6.1.45). Catalysed by alanine-glyoxylate transaminase / serine-glyoxylate transaminase / serine-pyruvate transaminase: PVT67_12345.
8) Hydroxypyruvate <=> D-Glycerate. D-Glycerate + NAD+ <=> Hydroxypyruvate + NADH + H+ (R01388, EC 1.1.1.29, 1.1.1.81). Catalysed by glycerate dehydrogenase: PVT67_07880; glyoxylate/hydroxypyruvate reductase: PVT67_16795. Alternatively: D-Glycerate + NADP+ <=> Hydroxypyruvate + NADPH + H+ (R01392, EC 1.1.1.79, 1.1.1.81). Catalysed by glyoxylate/hydroxypyruvate reductase: PVT67_16795.
9) D-Glycerate <=> 3-Phospho-D-glycerate. ATP + D-Glycerate <=> ADP + 3-Phospho-D-glycerate (R01514, EC 2.7.1.31). Catalysed by D-glycerate 3-kinase: PVT67_14350.
10) From the product of step 7: Glycine <=> Ammonia. Reaction R01221 (gcvP, lpdA, gcvT, gcvH), as in step 4 of reaction sequence 38.

Reaction sequence 61 (genes listed for only part of it):
1) D-Glyceraldehyde 3-phosphate + Pyruvate <=> 1-Deoxy-D-xylulose 5-phosphate. Pyruvate + D-Glyceraldehyde 3-phosphate <=> 1-Deoxy-D-xylulose 5-phosphate + CO2 (R05636, EC 2.2.1.7). Catalysed by 1-deoxy-D-xylulose-5-phosphate synthase: dxs (PVT67_14725).
2) 1-Deoxy-D-xylulose 5-phosphate <=> 2-C-Methyl-D-erythritol 4-phosphate. 2-C-Methyl-D-erythritol 4-phosphate + NADP+ <=> 1-Deoxy-D-xylulose 5-phosphate + NADPH + H+ (R05688, EC 1.1.1.267). Catalysed by 1-deoxy-D-xylulose-5-phosphate reductoisomerase: ispC (PVT67_12690).
3) 2-C-Methyl-D-erythritol 4-phosphate <=> 4-(Cytidine 5'-diphospho)-2-C-methyl-D-erythritol. 2-C-Methyl-D-erythritol 4-phosphate + CTP <=> 4-(Cytidine 5'-diphospho)-2-C-methyl-D-erythritol + Diphosphate (R05633, EC 2.7.7.60). Catalysed by 2-C-methyl-D-erythritol 4-phosphate cytidylyltransferase: ispD (PVT67_04125).
4) 4-(Cytidine 5'-diphospho)-2-C-methyl-D-erythritol <=> 2-Phospho-4-(cytidine 5'-diphospho)-2-C-methyl-D-erythritol. 4-(Cytidine 5'-diphospho)-2-C-methyl-D-erythritol + ATP <=> 2-Phospho-4-(cytidine 5'-diphospho)-2-C-methyl-D-erythritol + ADP (R05634, EC 2.7.1.148). Catalysed by 4-diphosphocytidyl-2-C-methyl-D-erythritol kinase: ispE (PVT67_13120).
5) 2-Phospho-4-(cytidine 5'-diphospho)-2-C-methyl-D-erythritol <=> 2-C-Methyl-D-erythritol 2,4-cyclodiphosphate. 2-Phospho-4-(cytidine 5'-diphospho)-2-C-methyl-D-erythritol <=> 2-C-Methyl-D-erythritol 2,4-cyclodiphosphate + CMP (R05637, EC 4.6.1.12). Catalysed by 2-C-methyl-D-erythritol 2,4-cyclodiphosphate synthase: ispF (PVT67_04130).
6) 2-C-Methyl-D-erythritol 2,4-cyclodiphosphate <=> 1-Hydroxy-2-methyl-2-butenyl 4-diphosphate. 2-C-Methyl-D-erythritol 2,4-cyclodiphosphate + 2 Reduced ferredoxin <=> 1-Hydroxy-2-methyl-2-butenyl 4-diphosphate + H2O + 2 Oxidized ferredoxin (R08689, EC 1.17.7.1). Catalysed by (E)-4-hydroxy-3-methylbut-2-enyl-diphosphate synthase: ispG (PVT67_13420). Alternatively: 1-Hydroxy-2-methyl-2-butenyl 4-diphosphate + H2O + Oxidized flavodoxin <=> 2-C-Methyl-D-erythritol 2,4-cyclodiphosphate + Reduced flavodoxin (R10859, EC 1.17.7.3). Catalysed by (E)-4-hydroxy-3-methylbut-2-enyl-diphosphate synthase: ispG.
7) 1-Hydroxy-2-methyl-2-butenyl 4-diphosphate <=> Isopentenyl diphosphate. 1-Hydroxy-2-methyl-2-butenyl 4-diphosphate + 2 Reduced ferredoxin + 2 H+ <=> Isopentenyl diphosphate + 2 Oxidized ferredoxin + H2O (R05884, EC 1.17.7.4). Catalysed by 4-hydroxy-3-methylbut-2-en-1-yl diphosphate reductase: ispH (PVT67_15030).
8) Isopentenyl diphosphate <=> Dimethylallyl diphosphate. Reaction R01123. No gene is listed for this step.

Reaction sequence 62 (genes listed for only part of it):
1) Malonyl-[acyl-carrier protein] <=> Malonyl-[acp] methyl ester. S-Adenosyl-L-methionine + Malonyl-[acyl-carrier protein] <=> S-Adenosyl-L-homocysteine + Malonyl-[acp] methyl ester (R09543, EC 2.1.1.197). Catalysed by malonyl-CoA O-methyltransferase: PVT67_09320.
2) Malonyl-[acp] methyl ester <=> 3-Ketoglutaryl-[acp] methyl ester. Malonyl-[acp] methyl ester + Malonyl-[acyl-carrier protein] <=> 3-Ketoglutaryl-[acp] methyl ester + CO2 + Acyl-carrier protein (R10115, EC 2.3.1.179, 2.3.1.41). Catalysed by 3-oxoacyl-[acyl-carrier-protein] synthase I: PVT67_09790, fabB; 3-oxoacyl-[acyl-carrier-protein] synthase II: fabF, PVT67_09775.
3) 3-Ketoglutaryl-[acp] methyl ester <=> 3-Hydroxyglutaryl-[acp] methyl ester. 3-Ketoglutaryl-[acp] methyl ester + NADPH + H+ <=> 3-Hydroxyglutaryl-[acp] methyl ester + NADP+ (R10116, EC 1.1.1.100). Catalysed by 3-oxoacyl-[acyl-carrier protein] reductase: PVT67_06300, fabG.
4) 3-Hydroxyglutaryl-[acp] methyl ester <=> Enoylglutaryl-[acp] methyl ester. 3-Hydroxyglutaryl-[acp] methyl ester <=> Enoylglutaryl-[acp] methyl ester + H2O (R10117, EC 4.2.1.59). Catalysed by 3-hydroxyacyl-[acyl-carrier-protein] dehydratase: fabZ.
5) Enoylglutaryl-[acp] methyl ester <=> Glutaryl-[acp] methyl ester. Reaction R10118. No gene is listed for this step.
6) Glutaryl-[acp] methyl ester <=> 3-Ketopimeloyl-[acp] methyl ester. Glutaryl-[acp] methyl ester + Malonyl-[acyl-carrier protein] <=> 3-Ketopimeloyl-[acp] methyl ester + CO2 + Acyl-carrier protein (R10119, EC 2.3.1.179, 2.3.1.41). Catalysed by 3-oxoacyl-[acyl-carrier-protein] synthase I: PVT67_09790, fabB; 3-oxoacyl-[acyl-carrier-protein] synthase II: fabF, PVT67_09775.
7) 3-Ketopimeloyl-[acp] methyl ester <=> 3-Hydroxypimeloyl-[acp] methyl ester. 3-Ketopimeloyl-[acp] methyl ester + NADPH + H+ <=> 3-Hydroxypimeloyl-[acp] methyl ester + NADP+ (R10120, EC 1.1.1.100). Catalysed by 3-oxoacyl-[acyl-carrier protein] reductase: PVT67_06300, fabG.
8) 3-Hydroxypimeloyl-[acp] methyl ester <=> Enoylpimeloyl-[acp] methyl ester. 3-Hydroxypimeloyl-[acp] methyl ester <=> Enoylpimeloyl-[acp] methyl ester + H2O (R10121, EC 4.2.1.59). Catalysed by 3-hydroxyacyl-[acyl-carrier-protein] dehydratase: fabZ.
9) Enoylpimeloyl-[acp] methyl ester <=> Pimeloyl-[acyl-carrier protein] methyl ester. Reaction R10122. No gene is listed for this step.
10) Pimeloyl-[acyl-carrier protein] methyl ester <=> Pimeloyl-[acyl-carrier protein]. Pimeloyl-[acyl-carrier protein] methyl ester + H2O <=> Pimeloyl-[acyl-carrier protein] + Methanol (R09725, EC 3.1.1.85). Catalysed by pimeloyl-[acyl-carrier protein] methyl ester esterase: bioH (PVT67_01035).

Reaction sequence 63 (genes listed for only part of it):
1) L-Glutamyl-tRNA(Glu) <=> (S)-4-Amino-5-oxopentanoate. Reaction R04109 (hemA), as in step 2 of reaction sequence 57.
2) (S)-4-Amino-5-oxopentanoate <=> 5-Aminolevulinate. Reaction R02272 (hemL, PVT67_05675), as in step 3 of reaction sequence 57.
3) 5-Aminolevulinate <=> Porphobilinogen. Reaction R00036 (hemB), as in step 4 of reaction sequence 57.
4) Porphobilinogen <=> Hydroxymethylbilane. Reaction R00084 (hemC), as in step 5 of reaction sequence 57.
5) Hydroxymethylbilane <=> Uroporphyrinogen III. Reaction R03165. No gene is listed for this step.
6) Uroporphyrinogen III <=> Precorrin 2. 2 S-Adenosyl-L-methionine + Uroporphyrinogen III <=> 2 S-Adenosyl-L-homocysteine + Precorrin 2 (R03194, EC 2.1.1.107). Catalysed by uroporphyrin-III C-methyltransferase / precorrin-2 dehydrogenase / sirohydrochlorin ferrochelatase: cysG (PVT67_03210); uroporphyrin-III C-methyltransferase: PVT67_18165.
7) Precorrin 2 <=> Sirohydrochlorin. Precorrin 2 + NAD+ <=> Sirohydrochlorin + NADH + H+ (R03947, EC 1.3.1.76). Catalysed by uroporphyrin-III C-methyltransferase / precorrin-2 dehydrogenase / sirohydrochlorin ferrochelatase: cysG.
8) Sirohydrochlorin <=> Siroheme. Siroheme + 2 H+ <=> Fe2+ + Sirohydrochlorin (R02864, EC 4.99.1.4). Catalysed by uroporphyrin-III C-methyltransferase / precorrin-2 dehydrogenase / sirohydrochlorin ferrochelatase: cysG.

Reaction sequence 64 (genes listed for only part of it):
1) Sulfur-carrier protein <=> Adenylyl-[sulfur-carrier protein]. Reaction R07459. No gene is listed for this step.
2) Adenylyl-[sulfur-carrier protein] <=> Thiocarboxy-[sulfur-carrier protein]. [Enzyme]-S-sulfanylcysteine + Adenylyl-[sulfur-carrier protein] + Reduced acceptor <=> AMP + Thiocarboxy-[sulfur-carrier protein] + [Enzyme]-cysteine + Acceptor (R07461, EC 2.8.1.4). Catalysed by tRNA uracil 4-sulfurtransferase: thiI (PVT67_14700).
3) New starting compound: Glycine <=> Iminoglycine. Glycine + Oxygen <=> Iminoglycine + Hydrogen peroxide (R07463, EC 1.4.3.19). Catalysed by glycine oxidase: PVT67_00205.

This pathway is Metabolic pathways - Gallaecimonas kandeliae.
KEGG pathway gkn01100
